adenosine ribonucleotides de novo biosynthesis in an organism or community that the file does not name
Subsystem of CH (cumbof/muODE), a genome-scale metabolic model of an organism or community that the file does not name. It holds 5 reactions and 3 genes.

1. ATP:AMP phosphotransferase, EC 2.7.4.3
   H+ + ATP + AMP <=> 2 ADP  (cytosol)
   Genes: CP036523_1_30
   KEGG R00127; MetaNetX MNXR95450

2. IMP:L-aspartate ligase (GDP-forming), EC 6.3.4.4
   GTP + L-Aspartate + IMP => Phosphate + 2 H+ + GDP + Adenylosuccinate  (cytosol)
   Genes: CP036523_1_2078
   KEGG R01135; MetaNetX MNXR95495

3. N6-(1,2-dicarboxyethyl)AMP AMP-lyase (fumarate-forming), EC 4.3.2.2
   Adenylosuccinate <=> AMP + Fumarate  (cytosol)
   Genes: CP036523_1_2073
   KEGG R01083; MetaNetX MNXR95493

4. 1-(5'-Phosphoribosyl)-5-amino-4-(N-succinocarboxamide)-imidazole AMP-lyase, EC 4.3.2.2
   SAICAR <=> H+ + Fumarate + AICAR  (cytosol)
   Genes: CP036523_1_2073
   MetaNetX MNXR95494

5. ATP:dAMP phosphotransferase, EC 2.7.4.3
   H+ + ATP + dAMP <=> ADP + dADP  (cytosol)
   Genes: CP036523_1_30
   KEGG R01547; MetaNetX MNXR96117